One subsystem of Gut microbiome atlas model msp_1567, a genome-scale metabolic model of Clostridium disporicum (metagenomic species pangenome msp_1567): 7 reactions.
The model file names no subsystems; reactions are grouped by the subsystem or pathway that their identifiers have in BiGG, VMH, KEGG or MetaCyc, so a group may be only a fragment of its pathway.

reaction | equation | compartment | EC | gene rule | PMID
ATP:4-amino-5-hydroxymethyl-2-methylpyrimidine 5-phosphotransferase | ATP + Toxopyrimidine => ADP + 4-Amino-5-phosphomethyl-2-methylpyrimidine | cytosol | 2.7.1.49 | - | -
ATP:4-amino-2-methyl-5-phosphomethylpyrimidine phosphotransferase | ATP + 4-Amino-5-phosphomethyl-2-methylpyrimidine <=> ADP + 4-Amino-2-methyl-5-diphosphomethylpyrimidine | cytosol | 2.7.4.7 | - | -
2-Methyl-4-amino-5-hydroxymethylpyrimidine-diphosphate:4-methyl-5- | H+ + 4-Methyl-5--2-phosphoethyl-thiazole + 4-Amino-2-methyl-5-diphosphomethylpyrimidine <=> PPi + Thiamine phosphate | cytosol | 2.5.1.3 | - | -
thiamin phosphatase, extracellular | H2O + Thiamine phosphate => Phosphate + H+ + Thiamin | cytosol | 3.1.3.-, 3.1.3.2 | - | -
ATP:thiamin pyrophosphotransferase | ATP + Thiamin => AMP + TPP | cytosol | 2.7.6.2 | - | -
1-Deoxy-D-xylulose-5-phosphate pyruvate-lyase (carboxylating) | Pyruvate + H+ + Glyceraldehyde3-phosphate => CO2 + 1-deoxy-D-xylulose5-phosphate | cytosol | 2.2.1.7 | - | -
L-cysteine:[ThiI] sulfurtransferase | L-Cysteine + C15811 <=> L-Alanine + C15812 | cytosol | 2.8.1.7 | - | -

Subsystem: Thiamine metabolism